Lysine degradation in Ruminococcus albus (strain ATCC 27210 / DSM 20455 / JCM 14654 / NCDO 2250 / 7)
Subsystem of Path2Models BMID000000141664, a genome-scale metabolic model of Ruminococcus albus (strain ATCC 27210 / DSM 20455 / JCM 14654 / NCDO 2250 / 7). It holds 3 reactions and 2 genes.
The model assigns no subsystems; reactions are grouped by the KEGG pathway of their KEGG reaction, so a group may be only a fragment of its pathway. Arrows are two-way because the pipeline did not curate directions.

reaction | equation | compartment | EC | gene rule | PMID
MNXR4762_i: N6-(L-1,3-Dicarboxypropyl)-L-lysine:NADP+ oxidoreductase (L-lysine-forming) | H2O + L-saccharopine + NADP(+) ⇌ H(+) + 2-oxoglutarate + NADPH + L-lysinium(1+) | intracellular | 1.5.1.7, 1.5.1.8 | Rumal_1234 | -
MNXR4761_i: N6-(L-1,3-Dicarboxypropyl)-L-lysine:NAD+ oxidoreductase (L-lysine-forming) | H2O + L-saccharopine + NAD(+) ⇌ H(+) + NADH(2-) + 2-oxoglutarate + L-lysinium(1+) | intracellular | 1.5.1.7 | Rumal_1234 | -
MNXR2899_i: (S)-3-Hydroxybutanoyl-CoA:NAD+ oxidoreductase | H(+) + NADH(2-) + acetoacetyl-CoA(4-) ⇌ (S)-3-hydroxybutanoyl-CoA(4-) + NAD(+) | intracellular | 1.1.1.157, 1.1.1.211, 1.1.1.35 | Rumal_1932 | -